# De Novo Triacylglycerol Biosynthesis TG(i-24:0/i-13:0/22:0) (SMP0043012, PW043916)

Organism: Homo sapiens
Category: Metabolic

## Description
A triglyceride (TG, triacylglycerol, TAG, or triacylglyceride) is an ester derived from glycerol and three fatty acids. Triglycerides are the main constituents of body fat in humans and other animals, as well as vegetable fat. They are also present in the blood to enable the bidirectional transference of adipose fat and blood glucose from the liver, and are a major component of human skin oils. (Wikipedia) De novo biosynthesis of triglycerides is also known as the phosphatidic acid pathway, and it is mainly associated with the liver and adipose tissue. All membrane-localized enzymes are coloured dark green in the image. First, dihydroxyacetone phosphate (or glycerone phosphate) from glycolysis is used by the cytosolic enzyme glycerol-3-phosphate dehydrogenase [NAD(+)] to synthesize sn-glycerol 3-phosphate. Second, the mitochondrial outer membrane enzyme glycerol-3-phosphate acyltransferase esterifies an acyl-group to the sn-1 position of sn-glycerol 3-phosphate to form 1-acyl-sn-glycerol 3-phosphate (lysophosphatidic acid or LPA). The next three steps are localized to the endoplasmic reticulum membrane. The enzyme 1-acyl-sn-glycerol-3-phosphate acyltransferase converts LPA into phosphatidic acid (1,2-diacyl-sn-glycerol 3-phosphate) by esterifying an acyl-group to the sn-2 position of the glycerol backbone. Next, magnesium-dependent phosphatidate phosphatase catalyzes the conversion of phosphatidic acid into diacylglycerol. Last, the enzyme diacylglycerol O-acyltransferase synthesizes triacylglycerol from diacylglycerol and a fatty acyl-CoA.

## Steps
1. NADH + Dihydroxyacetone phosphate + Hydrogen Ion => NAD + Glycerol 3-phosphate; catalysed by Glycerol-3-phosphate dehydrogenase [NAD(+)], cytoplasmic (GPD1)
2. Isotetracosanoyl-CoA + Glycerol 3-phosphate => Coenzyme A + LPA(i-24:0/0:0); catalysed by Glycerol-3-phosphate acyltransferase 1, mitochondrial (GPAM)
3. LPA(i-24:0/0:0) + Isotridecanoyl-CoA => Coenzyme A + PA(i-24:0/i-13:0); catalysed by 1-acyl-sn-glycerol-3-phosphate acyltransferase alpha (AGPAT1)
4. Water + PA(i-24:0/i-13:0) => Phosphate + DG(i-24:0/i-13:0/0:0); catalysed by Phosphatidate phosphatase LPIN1 (LPIN1)
5. Docosanoyl-CoA + DG(i-24:0/i-13:0/0:0) => Coenzyme A + TG(i-24:0/i-13:0/22:0); catalysed by Diacylglycerol O-acyltransferase 1 (DGAT1)

## Linked pathways
Glycolysis via Dihydroxyacetone phosphate

## Proteins
Glycerol-3-phosphate acyltransferase 1, mitochondrial (GPAM, Q9HCL2); Glycerol-3-phosphate dehydrogenase [NAD(+)], cytoplasmic (GPD1, P21695); 1-acyl-sn-glycerol-3-phosphate acyltransferase alpha (AGPAT1, Q99943); Diacylglycerol O-acyltransferase 1 (DGAT1, O75907); Phosphatidate phosphatase LPIN1 (LPIN1, Q14693)

## Metabolites
Coenzyme A; DG(i-24:0/i-13:0/0:0); Dihydroxyacetone phosphate; Docosanoyl-CoA; Glycerol 3-phosphate; Hydrogen Ion; Isotetracosanoyl-CoA; Isotridecanoyl-CoA; LPA(i-24:0/0:0); NAD; NADH; PA(i-24:0/i-13:0); Phosphate; TG(i-24:0/i-13:0/22:0); Water

## References
PMID 18238778, PMID 21873652, PMID 16214399, PMID 8944226, PMID 24549054, PMID 7772607, PMID 14702039, PMID 17974005